Pathway: Biosynthesis of secondary metabolites - Skermanella mucosa (part 1 of 3)
KEGG pathway smuc01110
Organism: Skermanella mucosa (Prokaryotes > Bacteria > Alphaproteobacteria > Skermanella)
Derived from the reference map by orthology, which does not show that the pathway is active here.
Class: Pathway map

[Valine/isoleucine biosynthesis, pyruvate => valine / 2-oxobutanoate => isoleucine (module M00019, complete in this genome)]
(1) Pyruvate <=> (S)-2-Acetolactate. (S)-2-Acetolactate + CO2 <=> 2 Pyruvate (R00226, EC 2.2.1.6). Catalysed by acetolactate synthase I/II/III large subunit: JL100_003355, JL100_003975, JL100_016080, JL100_030820; acetolactate synthase I/III small subunit: ilvN (JL100_003970).
(2) (S)-2-Acetolactate <=> 3-Hydroxy-3-methyl-2-oxobutanoic acid (R05071, EC 1.1.1.86). Catalysed by ketol-acid reductoisomerase: ilvC (JL100_003965).
(3) 3-Hydroxy-3-methyl-2-oxobutanoic acid <=> (R)-2,3-Dihydroxy-3-methylbutanoate. (R)-2,3-Dihydroxy-3-methylbutanoate + NADP+ <=> 3-Hydroxy-3-methyl-2-oxobutanoic acid + NADPH + H+ (R04440, EC 1.1.1.86). Catalysed by ketol-acid reductoisomerase: ilvC.
Alternative to steps 2-3: (S)-2-Acetolactate => (R)-2,3-Dihydroxy-3-methylbutanoate. (R)-2,3-Dihydroxy-3-methylbutanoate + NADP+ <=> (S)-2-Acetolactate + NADPH + H+ (R04439, EC 1.1.1.86). Catalysed by ketol-acid reductoisomerase: ilvC.
(4) (R)-2,3-Dihydroxy-3-methylbutanoate <=> 3-Methyl-2-oxobutanoic acid. (R)-2,3-Dihydroxy-3-methylbutanoate <=> 3-Methyl-2-oxobutanoic acid + H2O (R04441, EC 4.2.1.9). Catalysed by dihydroxy-acid dehydratase: ilvD (JL100_012080), ilvD (JL100_031305).
(5) 3-Methyl-2-oxobutanoic acid <=> L-Valine. L-Valine + 2-Oxoglutarate <=> 3-Methyl-2-oxobutanoic acid + L-Glutamate (R01214, EC 2.6.1.42). Catalysed by branched-chain amino acid aminotransferase: JL100_004550, JL100_017445, JL100_026600, JL100_036060.
(6) New starting compound: 2-Oxobutanoate <=> (S)-2-Aceto-2-hydroxybutanoate. Pyruvate + 2-Oxobutanoate <=> (S)-2-Aceto-2-hydroxybutanoate + CO2 (R08648, EC 2.2.1.6). Catalysed by acetolactate synthase I/II/III large subunit: JL100_003355, JL100_003975, JL100_016080, JL100_030820; acetolactate synthase I/III small subunit: ilvN.
(7) (S)-2-Aceto-2-hydroxybutanoate <=> (R)-3-Hydroxy-3-methyl-2-oxopentanoate (R05069, EC 1.1.1.86). Catalysed by ketol-acid reductoisomerase: ilvC.
(8) (R)-3-Hydroxy-3-methyl-2-oxopentanoate <=> (R)-2,3-Dihydroxy-3-methylpentanoate. (R)-2,3-Dihydroxy-3-methylpentanoate + NADP+ <=> (R)-3-Hydroxy-3-methyl-2-oxopentanoate + NADPH + H+ (R05068, EC 1.1.1.86). Catalysed by ketol-acid reductoisomerase: ilvC.
(9) (R)-2,3-Dihydroxy-3-methylpentanoate <=> (S)-3-Methyl-2-oxopentanoic acid. (R)-2,3-Dihydroxy-3-methylpentanoate <=> (S)-3-Methyl-2-oxopentanoic acid + H2O (R05070, EC 4.2.1.9). Catalysed by dihydroxy-acid dehydratase: ilvD.
(10) (S)-3-Methyl-2-oxopentanoic acid <=> L-Isoleucine. L-Isoleucine + 2-Oxoglutarate <=> (S)-3-Methyl-2-oxopentanoic acid + L-Glutamate (R02199, EC 2.6.1.42). Catalysed by branched-chain amino acid aminotransferase: JL100_004550, JL100_017445, JL100_026600, JL100_036060.

[Histidine biosynthesis, PRPP => histidine (module M00026, complete in this genome)]
(1) 5-Phospho-alpha-D-ribose 1-diphosphate <=> 1-(5-Phospho-D-ribosyl)-ATP. 1-(5-Phospho-D-ribosyl)-ATP + Diphosphate <=> ATP + 5-Phospho-alpha-D-ribose 1-diphosphate (R01071, EC 2.4.2.17). Catalysed by ATP phosphoribosyltransferase: hisG (JL100_005205); ATP phosphoribosyltransferase regulatory subunit: JL100_005920.
(2) 1-(5-Phospho-D-ribosyl)-ATP <=> Phosphoribosyl-AMP. 1-(5-Phospho-D-ribosyl)-ATP + H2O <=> Phosphoribosyl-AMP + Diphosphate (R04035, EC 3.6.1.31). Catalysed by phosphoribosyl-ATP pyrophosphohydrolase: hisE (JL100_017410), JL100_028965.
(3) Phosphoribosyl-AMP <=> 5-(5-Phospho-D-ribosylaminoformimino)-1-(5-phosphoribosyl)-imidazole-4-carboxamide. Phosphoribosyl-AMP + H2O <=> 5-(5-Phospho-D-ribosylaminoformimino)-1-(5-phosphoribosyl)-imidazole-4-carboxamide (R04037, EC 3.5.4.19). Catalysed by phosphoribosyl-AMP cyclohydrolase: hisI (JL100_019250).
(4) 5-(5-Phospho-D-ribosylaminoformimino)-1-(5-phosphoribosyl)-imidazole-4-carboxamide <=> N-(5'-Phospho-D-1'-ribulosylformimino)-5-amino-1-(5''-phospho-D-ribosyl)-4-imidazolecarboxamide (R04640, EC 5.3.1.16). Catalysed by phosphoribosylformimino-5-aminoimidazole carboxamide ribotide isomerase: hisA (JL100_028955).
(5) N-(5'-Phospho-D-1'-ribulosylformimino)-5-amino-1-(5''-phospho-D-ribosyl)-4-imidazolecarboxamide <=> D-erythro-1-(Imidazol-4-yl)glycerol 3-phosphate. N-(5'-Phospho-D-1'-ribulosylformimino)-5-amino-1-(5''-phospho-D-ribosyl)-4-imidazolecarboxamide + L-Glutamine <=> D-erythro-1-(Imidazol-4-yl)glycerol 3-phosphate + 1-(5'-Phosphoribosyl)-5-amino-4-imidazolecarboxamide + L-Glutamate (R04558, EC 4.3.2.10). Catalysed by imidazole glycerol-phosphate synthase subunit HisF: hisF (JL100_028960); imidazole glycerol-phosphate synthase subunit HisH: hisH (JL100_028945).
(6) D-erythro-1-(Imidazol-4-yl)glycerol 3-phosphate <=> 3-(Imidazol-4-yl)-2-oxopropyl phosphate. D-erythro-1-(Imidazol-4-yl)glycerol 3-phosphate <=> 3-(Imidazol-4-yl)-2-oxopropyl phosphate + H2O (R03457, EC 4.2.1.19). Catalysed by imidazoleglycerol-phosphate dehydratase: hisB (JL100_028940).
(7) 3-(Imidazol-4-yl)-2-oxopropyl phosphate <=> L-Histidinol phosphate. L-Histidinol phosphate + 2-Oxoglutarate <=> 3-(Imidazol-4-yl)-2-oxopropyl phosphate + L-Glutamate (R03243, EC 2.6.1.9). Catalysed by histidinol-phosphate aminotransferase: hisC (JL100_012410), hisC (JL100_016755).
(8) L-Histidinol phosphate <=> L-Histidinol. L-Histidinol phosphate + H2O <=> L-Histidinol + Orthophosphate (R03013, EC 3.1.3.15). Catalysed by histidinol-phosphatase: hisN (JL100_024920).
(9) L-Histidinol <=> L-Histidinal. L-Histidinol + NAD+ <=> L-Histidinal + NADH + H+ (R03012, EC 1.1.1.23). Catalysed by histidinol dehydrogenase: hisD (JL100_005210).
(10) L-Histidinal <=> L-Histidine. L-Histidinal + H2O + NAD+ <=> L-Histidine + NADH + H+ (R01163, EC 1.1.1.23). Catalysed by histidinol dehydrogenase: hisD.

[Heme biosynthesis, plants and bacteria, glutamate => heme (module M00121, complete in this genome)]
(1) L-Glutamate <=> L-Glutamyl-tRNA(Glu). tRNA(Glu) + L-Glutamate + ATP <=> L-Glutamyl-tRNA(Glu) + Diphosphate + AMP (R05578, EC 6.1.1.17). Catalysed by glutamyl-tRNA synthetase: gltX (JL100_012950), gltX (JL100_014435).
(2) L-Glutamyl-tRNA(Glu) <=> (S)-4-Amino-5-oxopentanoate. L-Glutamyl-tRNA(Glu) + NADPH + H+ <=> (S)-4-Amino-5-oxopentanoate + tRNA(Glu) + NADP+ (R04109, EC 1.2.1.70). Catalysed by glutamyl-tRNA reductase: hemA (JL100_021850).
(3) (S)-4-Amino-5-oxopentanoate <=> 5-Aminolevulinate. 5-Aminolevulinate <=> (S)-4-Amino-5-oxopentanoate (R02272, EC 5.4.3.8). Catalysed by glutamate-1-semialdehyde 2,1-aminomutase: JL100_036075.
(4) 5-Aminolevulinate <=> Porphobilinogen. 2 5-Aminolevulinate <=> Porphobilinogen + 2 H2O (R00036, EC 4.2.1.24). Catalysed by porphobilinogen synthase: hemB (JL100_025700).
(5) Porphobilinogen <=> Hydroxymethylbilane. 4 Porphobilinogen + H2O <=> Hydroxymethylbilane + 4 Ammonia (R00084, EC 2.5.1.61). Catalysed by hydroxymethylbilane synthase: hemC (JL100_029380).
(6) Hydroxymethylbilane <=> Uroporphyrinogen III. Hydroxymethylbilane <=> Uroporphyrinogen III + H2O (R03165, EC 4.2.1.75). Catalysed by uroporphyrinogen-III synthase: JL100_029385.
(7) Uroporphyrinogen III <=> Coproporphyrinogen III. Uroporphyrinogen III <=> Coproporphyrinogen III + 4 CO2 (R03197, EC 4.1.1.37). Catalysed by uroporphyrinogen decarboxylase: hemE (JL100_028880).
(8) Coproporphyrinogen III <=> Protoporphyrinogen IX. Coproporphyrinogen III + Oxygen <=> Protoporphyrinogen IX + 2 CO2 + 2 H2O (R03220, EC 1.3.3.3). Catalysed by coproporphyrinogen III oxidase: hemF (JL100_004395). Alternatively: Coproporphyrinogen III + 2 S-Adenosyl-L-methionine <=> Protoporphyrinogen IX + 2 CO2 + 2 L-Methionine + 2 5'-Deoxyadenosine (R06895, EC 1.3.98.3). Catalysed by oxygen-independent coproporphyrinogen III oxidase: hemN (JL100_016025).
(9) Protoporphyrinogen IX => Protoporphyrin. Protoporphyrinogen IX + 3 Acceptor <=> Protoporphyrin + 3 Reduced acceptor (R12605, EC 1.3.99.-). Catalysed by protoporphyrinogen IX oxidase: JL100_009090, hemJ (JL100_028870).
(10) Protoporphyrin <=> Heme. Protoporphyrin + Fe2+ <=> Heme + 2 H+ (R00310, EC 4.98.1.1). Catalysed by protoporphyrin/coproporphyrin ferrochelatase: hemH (JL100_028875).

[Siroheme biosynthesis, glutamyl-tRNA => siroheme (module M00846, complete in this genome)]
(1) L-Glutamyl-tRNA(Glu) <=> (S)-4-Amino-5-oxopentanoate. Reaction R04109 (hemA), as in step 2 of module M00121.
(2) (S)-4-Amino-5-oxopentanoate <=> 5-Aminolevulinate. Reaction R02272 (JL100_036075), as in step 3 of module M00121.
(3) 5-Aminolevulinate <=> Porphobilinogen. Reaction R00036 (hemB), as in step 4 of module M00121.
(4) Porphobilinogen <=> Hydroxymethylbilane. Reaction R00084 (hemC), as in step 5 of module M00121.
(5) Hydroxymethylbilane <=> Uroporphyrinogen III. Reaction R03165 (JL100_029385), as in step 6 of module M00121.
(6) Uroporphyrinogen III <=> Precorrin 2. 2 S-Adenosyl-L-methionine + Uroporphyrinogen III <=> 2 S-Adenosyl-L-homocysteine + Precorrin 2 (R03194, EC 2.1.1.107). Catalysed by uroporphyrin-III C-methyltransferase / precorrin-2 dehydrogenase / sirohydrochlorin ferrochelatase: cysG (JL100_019925); uroporphyrin-III C-methyltransferase: cobA (JL100_011050), cobA (JL100_027765).
(7) Precorrin 2 <=> Sirohydrochlorin. Precorrin 2 + NAD+ <=> Sirohydrochlorin + NADH + H+ (R03947, EC 1.3.1.76). Catalysed by uroporphyrin-III C-methyltransferase / precorrin-2 dehydrogenase / sirohydrochlorin ferrochelatase: cysG; precorrin-2 dehydrogenase: JL100_026990.
(8) Sirohydrochlorin <=> Siroheme. Siroheme + 2 H+ <=> Fe2+ + Sirohydrochlorin (R02864, EC 4.99.1.4). Catalysed by uroporphyrin-III C-methyltransferase / precorrin-2 dehydrogenase / sirohydrochlorin ferrochelatase: cysG.

[Shikimate pathway, phosphoenolpyruvate + erythrose-4P => chorismate (module M00022, complete in this genome)]
(1) Phosphoenolpyruvate + D-Erythrose 4-phosphate <=> 2-Dehydro-3-deoxy-D-arabino-heptonate 7-phosphate. Phosphoenolpyruvate + D-Erythrose 4-phosphate + H2O <=> 2-Dehydro-3-deoxy-D-arabino-heptonate 7-phosphate + Orthophosphate (R01826, EC 2.5.1.54). Catalysed by 3-deoxy-7-phosphoheptulonate synthase: JL100_012980.
(2) 2-Dehydro-3-deoxy-D-arabino-heptonate 7-phosphate <=> 3-Dehydroquinate. 2-Dehydro-3-deoxy-D-arabino-heptonate 7-phosphate <=> 3-Dehydroquinate + Orthophosphate (R03083, EC 4.2.3.4). Catalysed by 3-dehydroquinate synthase: aroB (JL100_001875).
(3) 3-Dehydroquinate <=> 3-Dehydroshikimate. 3-Dehydroquinate <=> 3-Dehydroshikimate + H2O (R03084, EC 4.2.1.10). Catalysed by 3-dehydroquinate dehydratase II: aroQ (JL100_006805).
(4) 3-Dehydroshikimate <=> Shikimate. Shikimate + NADP+ <=> 3-Dehydroshikimate + NADPH + H+ (R02413, EC 1.1.1.25). Catalysed by shikimate dehydrogenase: JL100_028895.
(5) Shikimate <=> Shikimate 3-phosphate. ATP + Shikimate <=> ADP + Shikimate 3-phosphate (R02412, EC 2.7.1.71). Catalysed by shikimate kinase: JL100_001880.
(6) Shikimate 3-phosphate <=> 5-O-(1-Carboxyvinyl)-3-phosphoshikimate. Phosphoenolpyruvate + Shikimate 3-phosphate <=> Orthophosphate + 5-O-(1-Carboxyvinyl)-3-phosphoshikimate (R03460, EC 2.5.1.19). Catalysed by 3-phosphoshikimate 1-carboxyvinyltransferase: aroA (JL100_021760).
(7) 5-O-(1-Carboxyvinyl)-3-phosphoshikimate <=> Chorismate. 5-O-(1-Carboxyvinyl)-3-phosphoshikimate <=> Chorismate + Orthophosphate (R01714, EC 4.2.3.5). Catalysed by chorismate synthase: aroC (JL100_017490).

[Tryptophan biosynthesis, chorismate => tryptophan (module M00023, complete in this genome)]
(1) Chorismate <=> Anthranilate. Chorismate + Ammonia <=> Anthranilate + Pyruvate + H2O (R00985, EC 4.1.3.27). Catalysed by anthranilate synthase component I: trpE (JL100_012310); anthranilate synthase component II: JL100_012330; anthranilate synthase: JL100_011440. Alternatively: Chorismate + L-Glutamine <=> Anthranilate + Pyruvate + L-Glutamate (R00986, EC 4.1.3.27). Catalysed by anthranilate synthase component I: trpE; anthranilate synthase component II: JL100_012330; anthranilate synthase: JL100_011440.
(2) Anthranilate <=> N-(5-Phospho-D-ribosyl)anthranilate. N-(5-Phospho-D-ribosyl)anthranilate + Diphosphate <=> Anthranilate + 5-Phospho-alpha-D-ribose 1-diphosphate (R01073, EC 2.4.2.18). Catalysed by anthranilate phosphoribosyltransferase: trpD (JL100_012335).
(3) N-(5-Phospho-D-ribosyl)anthranilate <=> 1-(2-Carboxyphenylamino)-1-deoxy-D-ribulose 5-phosphate (R03509, EC 5.3.1.24). Catalysed by phosphoribosylanthranilate isomerase: JL100_021695.
(4) 1-(2-Carboxyphenylamino)-1-deoxy-D-ribulose 5-phosphate <=> Indoleglycerol phosphate. 1-(2-Carboxyphenylamino)-1-deoxy-D-ribulose 5-phosphate <=> Indoleglycerol phosphate + CO2 + H2O (R03508, EC 4.1.1.48). Catalysed by indole-3-glycerol phosphate synthase: trpC (JL100_012340).
(5) Indoleglycerol phosphate <=> L-Tryptophan. L-Serine + Indoleglycerol phosphate <=> L-Tryptophan + D-Glyceraldehyde 3-phosphate + H2O (R02722, EC 4.2.1.20). Catalysed by tryptophan synthase alpha chain: trpA (JL100_004915); tryptophan synthase beta chain: trpB (JL100_004910).

[Glyoxylate cycle (module M00012, complete in this genome)]
(1) Acetyl-CoA + Oxaloacetate <=> Citrate. Citrate + CoA <=> Acetyl-CoA + H2O + Oxaloacetate (R00351, EC 2.3.3.1). Catalysed by citrate synthase: gltA (JL100_014440).
(2) Citrate <=> cis-Aconitate. Citrate <=> cis-Aconitate + H2O (R01325, EC 4.2.1.3). Catalysed by aconitate hydratase: acnA (JL100_002900); aconitate hydratase 2 / 2-methylisocitrate dehydratase: acnB (JL100_002895).
(3) cis-Aconitate <=> Isocitrate. Isocitrate <=> cis-Aconitate + H2O (R01900, EC 4.2.1.3). Catalysed by aconitate hydratase: acnA; aconitate hydratase 2 / 2-methylisocitrate dehydratase: acnB.
(4) Isocitrate <=> Glyoxylate. Isocitrate <=> Succinate + Glyoxylate (R00479, EC 4.1.3.1). Catalysed by isocitrate/methylisocitrate lyase: aceA (JL100_001800).
(5) Acetyl-CoA + Glyoxylate <=> (S)-Malate. (S)-Malate + CoA <=> Acetyl-CoA + H2O + Glyoxylate (R00472, EC 2.3.3.9). Catalysed by malate synthase: JL100_004625.
(6) (S)-Malate <=> Oxaloacetate. (S)-Malate + NAD+ <=> Oxaloacetate + NADH + H+ (R00342, EC 1.1.1.37). Catalysed by malate dehydrogenase: mdh (JL100_025420).

[Threonine biosynthesis, aspartate => homoserine => threonine (module M00018, complete in this genome)]
(1) L-Aspartate <=> 4-Phospho-L-aspartate. ATP + L-Aspartate <=> ADP + 4-Phospho-L-aspartate (R00480, EC 2.7.2.4). Catalysed by aspartate kinase: JL100_021875.
(2) 4-Phospho-L-aspartate <=> L-Aspartate 4-semialdehyde. L-Aspartate 4-semialdehyde + Orthophosphate + NADP+ <=> 4-Phospho-L-aspartate + NADPH + H+ (R02291, EC 1.2.1.11). Catalysed by aspartate-semialdehyde dehydrogenase: JL100_004070, JL100_025925.
(3) L-Aspartate 4-semialdehyde <=> L-Homoserine. L-Homoserine + NAD+ <=> L-Aspartate 4-semialdehyde + NADH + H+ (R01773, EC 1.1.1.3). Catalysed by homoserine dehydrogenase: JL100_010035. Alternatively: L-Homoserine + NADP+ <=> L-Aspartate 4-semialdehyde + NADPH + H+ (R01775, EC 1.1.1.3). Catalysed by homoserine dehydrogenase: JL100_010035.
(4) L-Homoserine <=> O-Phospho-L-homoserine. ATP + L-Homoserine <=> ADP + O-Phospho-L-homoserine (R01771, EC 2.7.1.39). Catalysed by homoserine kinase type II: JL100_026500.
(5) O-Phospho-L-homoserine <=> L-Threonine. O-Phospho-L-homoserine + H2O <=> L-Threonine + Orthophosphate (R01466, EC 4.2.3.1). Catalysed by threonine synthase: thrC (JL100_025010).

[Lycopene biosynthesis, geranylgeranyl-PP => lycopene (module M00097, complete in this genome)]
(1) Geranylgeranyl diphosphate <=> Prephytoene diphosphate. 2 Geranylgeranyl diphosphate <=> Diphosphate + Prephytoene diphosphate (R02065, EC 2.5.1.32). Catalysed by 15-cis-phytoene synthase: JL100_008885.
(2) Prephytoene diphosphate <=> 15-cis-Phytoene. Prephytoene diphosphate <=> Diphosphate + 15-cis-Phytoene (R04218, EC 2.5.1.32). Catalysed by 15-cis-phytoene synthase: JL100_008885.
(3) 15-cis-Phytoene <=> 15,9'-dicis-Phytofluene. Reaction R09653. No gene is listed for this step.
(4) 15,9'-dicis-Phytofluene <=> 9,15,9'-tricis-zeta-Carotene. Reaction R09654. No gene is listed for this step.
(5) 9,15,9'-tricis-zeta-Carotene <=> 9,9'-dicis-zeta-Carotene. Reaction R09655. No gene is listed for this step.
(6) 9,9'-dicis-zeta-Carotene <=> 7,9,9'-tricis-Neurosporene. Reaction R09656. No gene is listed for this step.
(7) 7,9,9'-tricis-Neurosporene <=> 7,9,7',9'-tetracis-Lycopene. Reaction R09658. No gene is listed for this step.
(8) 7,9,7',9'-tetracis-Lycopene <=> Lycopene. Reaction R07512. No gene is listed for this step.
(9) From the product of step 2: 15-cis-Phytoene <=> all-trans-Phytofluene. 15-cis-Phytoene + Acceptor <=> all-trans-Phytofluene + Reduced acceptor (R09692, EC 1.3.99.28, 1.3.99.29, 1.3.99.31). Catalysed by phytoene desaturase: crtI (JL100_001160), JL100_008880.
(10) all-trans-Phytofluene <=> all-trans-zeta-Carotene. all-trans-Phytofluene + Acceptor <=> all-trans-zeta-Carotene + Reduced acceptor (R04787, EC 1.3.99.28, 1.3.99.29, 1.3.99.31). Catalysed by phytoene desaturase: crtI, JL100_008880.
(11) all-trans-zeta-Carotene <=> all-trans-Neurosporene. all-trans-zeta-Carotene + Reduced acceptor + Oxygen <=> all-trans-Neurosporene + 2 H2O + Acceptor (R04798, EC 1.3.99.26, 1.3.99.28, 1.3.99.31). Catalysed by phytoene desaturase: crtI, JL100_008880.
(12) all-trans-Neurosporene <=> Lycopene. all-trans-Neurosporene + Reduced acceptor + Oxygen <=> Lycopene + Acceptor + 2 H2O (R04800, EC 1.3.99.26, 1.3.99.31). Catalysed by phytoene desaturase: crtI, JL100_008880.

[Trehalose biosynthesis, D-glucose-1P => trehalose (module M00565, complete in this genome)]
(1) D-Glucose 1-phosphate <=> ADP-glucose. ATP + D-Glucose 1-phosphate <=> Diphosphate + ADP-glucose (R00948, EC 2.7.7.27). Catalysed by glucose-1-phosphate adenylyltransferase: glgC (JL100_021530), glgC (JL100_028265).
(2) ADP-glucose <=> Amylose. ADP-glucose + Amylose <=> ADP + Amylose (R02421, EC 2.4.1.21). Catalysed by starch synthase: glgA (JL100_028260).
(3) Amylose <=> Starch (R02110, EC 2.4.1.18). Catalysed by 1,4-alpha-glucan branching enzyme: glgB (JL100_011765), JL100_022045.
(4) Starch <=> Maltodextrin. Starch + n H2O <=> (n+1) Maltodextrin (R11261, EC 3.2.1.68). Catalysed by isoamylase: glgX (JL100_011410), glgX (JL100_011810), glgX (JL100_022215).
(5) Maltodextrin <=> 1-alpha-D-[(1->4)-alpha-D-Glucosyl](n-1)-alpha-D-glucopyranoside (R01824, EC 5.4.99.15). Catalysed by (1->4)-alpha-D-glucan 1-alpha-D-glucosylmutase: treY (JL100_006990).
(6) 1-alpha-D-[(1->4)-alpha-D-Glucosyl](n-1)-alpha-D-glucopyranoside <=> alpha,alpha-Trehalose. 1-alpha-D-[(1->4)-alpha-D-Glucosyl](n-1)-alpha-D-glucopyranoside + H2O <=> alpha,alpha-Trehalose + Maltodextrin (R11256, EC 3.2.1.141). Catalysed by maltooligosyltrehalose trehalohydrolase: treZ (JL100_011800).

[Spirilloxanthin biosynthesis, bacteria, lycopene => spirilloxanthin (module M01039, complete in this genome)]
(1) Lycopene <=> 1-Hydroxy-1,2-dihydrolycopene. Lycopene + H2O <=> 1-Hydroxy-1,2-dihydrolycopene (R07519, EC 4.2.1.131). Catalysed by carotenoid 1,2-hydratase: JL100_008895.
(2) 1-Hydroxy-1,2-dihydrolycopene <=> 3,4-Dehydrorhodopin. 1-Hydroxy-1,2-dihydrolycopene + Acceptor <=> 3,4-Dehydrorhodopin + Reduced acceptor (R07520, EC 1.3.99.27). Catalysed by 1-hydroxycarotenoid 3,4-desaturase: crtI (JL100_008900).
(3) 3,4-Dehydrorhodopin <=> Anhydrorhodovibrin. 3,4-Dehydrorhodopin + S-Adenosyl-L-methionine <=> Anhydrorhodovibrin + S-Adenosyl-L-homocysteine (R07521, EC 2.1.1.210). Catalysed by demethylspheroidene O-methyltransferase: JL100_008910.
(4) Anhydrorhodovibrin <=> Rhodovibrin. Anhydrorhodovibrin + H2O <=> Rhodovibrin (R07522, EC 4.2.1.131). Catalysed by carotenoid 1,2-hydratase: JL100_008895.
(5) Rhodovibrin <=> Hydroxyspirilloxanthin (R07523, EC 1.3.99.27). Catalysed by 1-hydroxycarotenoid 3,4-desaturase: crtI.
(6) Hydroxyspirilloxanthin <=> Spirilloxanthin. Hydroxyspirilloxanthin + S-Adenosyl-L-methionine <=> Spirilloxanthin + S-Adenosyl-L-homocysteine (R07524, EC 2.1.1.210). Catalysed by demethylspheroidene O-methyltransferase: JL100_008910.

[Leucine biosynthesis, 2-oxoisovalerate => 2-oxoisocaproate (module M00432, complete in this genome)]
(1) 3-Methyl-2-oxobutanoic acid + Acetyl-CoA <=> alpha-Isopropylmalate. alpha-Isopropylmalate + CoA <=> Acetyl-CoA + 3-Methyl-2-oxobutanoic acid + H2O (R01213, EC 2.3.3.13). Catalysed by 2-isopropylmalate synthase: JL100_003950, cimA (JL100_012940).
(2) alpha-Isopropylmalate <=> (2R,3S)-3-Isopropylmalate. alpha-Isopropylmalate <=> 2-Isopropylmaleate + H2O (R03968, EC 4.2.1.33). Catalysed by 3-isopropylmalate/(R)-2-methylmalate dehydratase large subunit: leuC (JL100_004015), leuC (JL100_032920), JL100_034140, JL100_034145; 3-isopropylmalate/(R)-2-methylmalate dehydratase small subunit: leuD (JL100_004020), leuD (JL100_032925), leuD (JL100_034150), JL100_034155. Then: (2R,3S)-3-Isopropylmalate <=> 2-Isopropylmaleate + H2O (R04001, EC 4.2.1.33). Catalysed by 3-isopropylmalate/(R)-2-methylmalate dehydratase large subunit: leuC, JL100_034140, JL100_034145; 3-isopropylmalate/(R)-2-methylmalate dehydratase small subunit: leuD, JL100_034155.
(3) (2R,3S)-3-Isopropylmalate => 4-Methyl-2-oxopentanoate. (2R,3S)-3-Isopropylmalate + NAD+ <=> (2S)-2-Isopropyl-3-oxosuccinate + NADH + H+ (R04426, EC 1.1.1.85). Catalysed by 3-isopropylmalate dehydrogenase: leuB (JL100_004025). Then: 4-Methyl-2-oxopentanoate + CO2 <=> (2S)-2-Isopropyl-3-oxosuccinate (R01652). Non-enzymatic.

[dTDP-L-Rha biosynthesis, Glc-1P => dTDP-L-Rha (module M00793, complete in this genome)]
(1) D-Glucose 1-phosphate <=> dTDP-glucose. dTTP + D-Glucose 1-phosphate <=> Diphosphate + dTDP-glucose (R02328, EC 2.7.7.24). Catalysed by glucose-1-phosphate thymidylyltransferase: rfbA (JL100_007380), JL100_035550.
(2) dTDP-glucose <=> dTDP-4-oxo-6-deoxy-D-glucose. dTDP-glucose <=> dTDP-4-oxo-6-deoxy-D-glucose + H2O (R06513, EC 4.2.1.46). Catalysed by dTDP-glucose 4,6-dehydratase: rfbB (JL100_003255).
(3) dTDP-4-oxo-6-deoxy-D-glucose <=> dTDP-4-dehydro-beta-L-rhamnose (R06514, EC 5.1.3.13). Catalysed by dTDP-4-dehydrorhamnose 3,5-epimerase: rfbC (JL100_007370).
(4) dTDP-4-dehydro-beta-L-rhamnose <=> dTDP-L-rhamnose. dTDP-L-rhamnose + NADP+ <=> dTDP-4-dehydro-beta-L-rhamnose + NADPH + H+ (R02777, EC 1.1.1.133). Catalysed by dTDP-4-dehydrorhamnose reductase: rfbD (JL100_003260).

[Cysteine biosynthesis, serine => cysteine (module M00021, complete in this genome)]
(1) L-Serine <=> O-Acetyl-L-serine. L-Serine + Acetyl-CoA <=> O-Acetyl-L-serine + CoA (R00586, EC 2.3.1.30). Catalysed by serine O-acetyltransferase: cysE (JL100_017905), cysE (JL100_026430).
(2) O-Acetyl-L-serine + Hydrogen sulfide <=> L-Cysteine. O-Acetyl-L-serine + Hydrogen sulfide <=> L-Cysteine + Acetate (R00897, EC 2.5.1.47). Catalysed by cysteine synthase: JL100_012025, cysK (JL100_029810), JL100_032530.

[Photorespiration (module M00532, partly present)]
(1) D-Ribulose 1,5-bisphosphate <=> 2-Phosphoglycolate + 3-Phospho-D-glycerate. D-Ribulose 1,5-bisphosphate + Oxygen <=> 3-Phospho-D-glycerate + 2-Phosphoglycolate (R03140, EC 4.1.1.39). Catalysed by ribulose-bisphosphate carboxylase large chain: JL100_025775; ribulose-bisphosphate carboxylase small chain: JL100_025780.
(2) 2-Phosphoglycolate <=> Glycolate. 2-Phosphoglycolate + H2O <=> Glycolate + Orthophosphate (R01334, EC 3.1.3.18). Catalysed by phosphoglycolate phosphatase: gph (JL100_005055), JL100_006220, JL100_012190.
(3) Glycolate + Oxygen <=> Glyoxylate + Hydrogen peroxide (R00475, EC 1.1.3.15). Catalysed by glycolate dehydrogenase FAD-linked subunit: JL100_023365, JL100_032470; glycolate dehydrogenase FAD-binding subunit: glcE (JL100_023360), glcE (JL100_032465); glycolate dehydrogenase iron-sulfur subunit: glcF (JL100_023355), glcF (JL100_032460).
(4) Hydrogen peroxide <=> Oxygen. 2 Hydrogen peroxide <=> Oxygen + 2 H2O (R00009, EC 1.11.1.6). Catalysed by catalase: JL100_026210.
(5) From the product of step 3: Glyoxylate + L-Glutamate <=> 2-Oxoglutarate + Glycine. Glycine + 2-Oxoglutarate <=> Glyoxylate + L-Glutamate (R00372, EC 2.6.1.44). Catalysed by alanine-glyoxylate transaminase / serine-glyoxylate transaminase / serine-pyruvate transaminase: JL100_001905.
Alternative to step 5: Glyoxylate => Glycine. L-Alanine + Glyoxylate <=> Pyruvate + Glycine (R00369, EC 2.6.1.44). Catalysed by alanine-glyoxylate transaminase / serine-glyoxylate transaminase / serine-pyruvate transaminase: JL100_001905.
(6) Glycine <=> L-Serine. 5,10-Methylenetetrahydrofolate + Glycine + H2O <=> Tetrahydrofolate + L-Serine (R00945, EC 2.1.2.1). Catalysed by glycine hydroxymethyltransferase: JL100_025645, JL100_026645.
(7) L-Serine + Glyoxylate <=> Hydroxypyruvate + Glycine (R00588, EC 2.6.1.45). Catalysed by alanine-glyoxylate transaminase / serine-glyoxylate transaminase / serine-pyruvate transaminase: JL100_001905.
(8) Hydroxypyruvate <=> D-Glycerate. D-Glycerate + NAD+ <=> Hydroxypyruvate + NADH + H+ (R01388, EC 1.1.1.26, 1.1.1.29, 1.1.1.81). Catalysed by glyoxylate reductase: JL100_029310; glycerate dehydrogenase: JL100_031525; glyoxylate/hydroxypyruvate reductase: JL100_024870. Alternatively: D-Glycerate + NADP+ <=> Hydroxypyruvate + NADPH + H+ (R01392, EC 1.1.1.79, 1.1.1.81). Catalysed by glyoxylate/hydroxypyruvate reductase: JL100_024870.
(9) D-Glycerate <=> 3-Phospho-D-glycerate. Reaction R01514. No gene is listed for this step.
(10) From the product of step 7: Glycine <=> Ammonia. Glycine + Tetrahydrofolate + NAD+ <=> 5,10-Methylenetetrahydrofolate + Ammonia + CO2 + NADH + H+ (R01221, EC 1.4.1.27). Catalysed by glycine cleavage system P protein (glycine dehydrogenase) subunit 1: gcvPA (JL100_025080); glycine cleavage system P protein (glycine dehydrogenase) subunit 2: gcvPB (JL100_025075); dihydrolipoyl dehydrogenase: lpdA (JL100_012260), lpdA (JL100_025375), lpdA (JL100_032180); glycine cleavage system T protein (aminomethyltransferase): gcvT (JL100_025090); glycine cleavage system H protein: gcvH (JL100_025085).

[Riboflavin biosynthesis, plants and bacteria, GTP => riboflavin/FMN/FAD (module M00125, partly present)]
(1) GTP <=> 2,5-Diamino-6-(5-phospho-D-ribosylamino)pyrimidin-4(3H)-one. GTP + 4 H2O <=> Formate + 2,5-Diamino-6-(5-phospho-D-ribosylamino)pyrimidin-4(3H)-one + 2 Orthophosphate (R00425, EC 3.5.4.25). Catalysed by GTP cyclohydrolase II: ribA (JL100_028725); 3,4-dihydroxy 2-butanone 4-phosphate synthase / GTP cyclohydrolase II: ribB (JL100_025620).
(2) 2,5-Diamino-6-(5-phospho-D-ribosylamino)pyrimidin-4(3H)-one <=> 5-Amino-6-(5'-phosphoribosylamino)uracil. 2,5-Diamino-6-(5-phospho-D-ribosylamino)pyrimidin-4(3H)-one + H2O <=> 5-Amino-6-(5'-phosphoribosylamino)uracil + Ammonia (R03459, EC 3.5.4.26). Catalysed by diaminohydroxyphosphoribosylaminopyrimidine deaminase / 5-amino-6-(5-phosphoribosylamino)uracil reductase: ribD (JL100_025635).
(3) 5-Amino-6-(5'-phosphoribosylamino)uracil <=> 5-Amino-6-(5'-phospho-D-ribitylamino)uracil. 5-Amino-6-(5'-phospho-D-ribitylamino)uracil + NADP+ <=> 5-Amino-6-(5'-phosphoribosylamino)uracil + NADPH + H+ (R03458, EC 1.1.1.193). Catalysed by diaminohydroxyphosphoribosylaminopyrimidine deaminase / 5-amino-6-(5-phosphoribosylamino)uracil reductase: ribD.
(4) 5-Amino-6-(5'-phospho-D-ribitylamino)uracil <=> 5-Amino-6-(1-D-ribitylamino)uracil. Reaction R07280. No gene is listed for this step.
(5) New starting compound: D-Ribulose 5-phosphate <=> L-3,4-Dihydroxybutan-2-one 4-phosphate. D-Ribulose 5-phosphate <=> L-3,4-Dihydroxybutan-2-one 4-phosphate + Formate (R07281, EC 4.1.99.12). Catalysed by 3,4-dihydroxy 2-butanone 4-phosphate synthase / GTP cyclohydrolase II: ribB.
(6) 5-Amino-6-(1-D-ribitylamino)uracil + L-3,4-Dihydroxybutan-2-one 4-phosphate <=> 6,7-Dimethyl-8-(D-ribityl)lumazine. 5-Amino-6-(1-D-ribitylamino)uracil + L-3,4-Dihydroxybutan-2-one 4-phosphate <=> 6,7-Dimethyl-8-(D-ribityl)lumazine + 2 H2O + Orthophosphate (R04457, EC 2.5.1.78). Catalysed by 6,7-dimethyl-8-ribityllumazine synthase: ribH (JL100_025615).
(7) 6,7-Dimethyl-8-(D-ribityl)lumazine <=> Riboflavin. 2 6,7-Dimethyl-8-(D-ribityl)lumazine <=> Riboflavin + 5-Amino-6-(1-D-ribitylamino)uracil (R00066, EC 2.5.1.9). Catalysed by riboflavin synthase: JL100_025625.
(8) Riboflavin <=> FMN. ATP + Riboflavin <=> ADP + FMN (R00549, EC 2.7.1.26). Catalysed by riboflavin kinase / FMN adenylyltransferase: JL100_020795.
(9) FMN <=> FAD. ATP + FMN <=> Diphosphate + FAD (R00161, EC 2.7.7.2). Catalysed by riboflavin kinase / FMN adenylyltransferase: JL100_020795.

[C5 isoprenoid biosynthesis, non-mevalonate pathway (module M00096, partly present)]
(1) D-Glyceraldehyde 3-phosphate + Pyruvate <=> 1-Deoxy-D-xylulose 5-phosphate. Pyruvate + D-Glyceraldehyde 3-phosphate <=> 1-Deoxy-D-xylulose 5-phosphate + CO2 (R05636, EC 2.2.1.7). Catalysed by 1-deoxy-D-xylulose-5-phosphate synthase: dxs (JL100_017565).
(2) 1-Deoxy-D-xylulose 5-phosphate <=> 2-C-Methyl-D-erythritol 4-phosphate. 2-C-Methyl-D-erythritol 4-phosphate + NADP+ <=> 1-Deoxy-D-xylulose 5-phosphate + NADPH + H+ (R05688, EC 1.1.1.267). Catalysed by 1-deoxy-D-xylulose-5-phosphate reductoisomerase: JL100_014495.
(3) 2-C-Methyl-D-erythritol 4-phosphate <=> 4-(Cytidine 5'-diphospho)-2-C-methyl-D-erythritol. 2-C-Methyl-D-erythritol 4-phosphate + CTP <=> 4-(Cytidine 5'-diphospho)-2-C-methyl-D-erythritol + Diphosphate (R05633, EC 2.7.7.60). Catalysed by 2-C-methyl-D-erythritol 4-phosphate cytidylyltransferase / 2-C-methyl-D-erythritol 2,4-cyclodiphosphate synthase: JL100_012235.
(4) 4-(Cytidine 5'-diphospho)-2-C-methyl-D-erythritol <=> 2-Phospho-4-(cytidine 5'-diphospho)-2-C-methyl-D-erythritol. 4-(Cytidine 5'-diphospho)-2-C-methyl-D-erythritol + ATP <=> 2-Phospho-4-(cytidine 5'-diphospho)-2-C-methyl-D-erythritol + ADP (R05634, EC 2.7.1.148). Catalysed by 4-diphosphocytidyl-2-C-methyl-D-erythritol kinase: JL100_004155.
(5) 2-Phospho-4-(cytidine 5'-diphospho)-2-C-methyl-D-erythritol <=> 2-C-Methyl-D-erythritol 2,4-cyclodiphosphate. 2-Phospho-4-(cytidine 5'-diphospho)-2-C-methyl-D-erythritol <=> 2-C-Methyl-D-erythritol 2,4-cyclodiphosphate + CMP (R05637, EC 4.6.1.12). Catalysed by 2-C-methyl-D-erythritol 4-phosphate cytidylyltransferase / 2-C-methyl-D-erythritol 2,4-cyclodiphosphate synthase: JL100_012235.
(6) 2-C-Methyl-D-erythritol 2,4-cyclodiphosphate <=> 1-Hydroxy-2-methyl-2-butenyl 4-diphosphate. 2-C-Methyl-D-erythritol 2,4-cyclodiphosphate + 2 Reduced ferredoxin <=> 1-Hydroxy-2-methyl-2-butenyl 4-diphosphate + H2O + 2 Oxidized ferredoxin (R08689, EC 1.17.7.1). Catalysed by (E)-4-hydroxy-3-methylbut-2-enyl-diphosphate synthase: ispG (JL100_021855). Alternatively: 1-Hydroxy-2-methyl-2-butenyl 4-diphosphate + H2O + Oxidized flavodoxin <=> 2-C-Methyl-D-erythritol 2,4-cyclodiphosphate + Reduced flavodoxin (R10859, EC 1.17.7.3). Catalysed by (E)-4-hydroxy-3-methylbut-2-enyl-diphosphate synthase: ispG.
(7) 1-Hydroxy-2-methyl-2-butenyl 4-diphosphate <=> Isopentenyl diphosphate. 1-Hydroxy-2-methyl-2-butenyl 4-diphosphate + 2 Reduced ferredoxin + 2 H+ <=> Isopentenyl diphosphate + 2 Oxidized ferredoxin + H2O (R05884, EC 1.17.7.4). Catalysed by 4-hydroxy-3-methylbut-2-en-1-yl diphosphate reductase: ispH (JL100_005535), ispH (JL100_026475).
(8) Isopentenyl diphosphate <=> Dimethylallyl diphosphate. Reaction R01123. No gene is listed for this step.

[Lysine biosynthesis, DAP aminotransferase pathway, aspartate => lysine (module M00527, partly present)]
(1) L-Aspartate <=> 4-Phospho-L-aspartate. Reaction R00480 (JL100_021875), as in step 1 of module M00018.
(2) 4-Phospho-L-aspartate <=> L-Aspartate 4-semialdehyde. Reaction R02291 (JL100_004070, JL100_025925), as in step 2 of module M00018.
(3) L-Aspartate 4-semialdehyde <=> (2S,4S)-4-Hydroxy-2,3,4,5-tetrahydrodipicolinate. L-Aspartate 4-semialdehyde + Pyruvate <=> (2S,4S)-4-Hydroxy-2,3,4,5-tetrahydrodipicolinate + H2O (R10147, EC 4.3.3.7). Catalysed by 4-hydroxy-tetrahydrodipicolinate synthase: JL100_009915, dapA (JL100_011575), JL100_018315, JL100_030875.
(4) (2S,4S)-4-Hydroxy-2,3,4,5-tetrahydrodipicolinate <=> 2,3,4,5-Tetrahydrodipicolinate. 2,3,4,5-Tetrahydrodipicolinate + NAD+ + H2O <=> (2S,4S)-4-Hydroxy-2,3,4,5-tetrahydrodipicolinate + NADH + H+ (R04198, EC 1.17.1.8). Catalysed by 4-hydroxy-tetrahydrodipicolinate reductase: dapB (JL100_004840). Alternatively: 2,3,4,5-Tetrahydrodipicolinate + NADP+ + H2O <=> (2S,4S)-4-Hydroxy-2,3,4,5-tetrahydrodipicolinate + NADPH + H+ (R04199, EC 1.17.1.8). Catalysed by 4-hydroxy-tetrahydrodipicolinate reductase: dapB.
(5) 2,3,4,5-Tetrahydrodipicolinate <=> LL-2,6-Diaminoheptanedioate. Reaction R07613. No gene is listed for this step.
(6) LL-2,6-Diaminoheptanedioate <=> meso-2,6-Diaminoheptanedioate (R02735, EC 5.1.1.7). Catalysed by diaminopimelate epimerase: dapF (JL100_008025).
(7) meso-2,6-Diaminoheptanedioate <=> L-Lysine. meso-2,6-Diaminoheptanedioate <=> L-Lysine + CO2 (R00451, EC 4.1.1.20). Catalysed by diaminopimelate decarboxylase: lysA (JL100_016645).

[Ubiquinone biosynthesis, prokaryotes, chorismate (+ polyprenyl-PP) => ubiquinol (module M00117, partly present)]
(1) Chorismate <=> 4-Hydroxybenzoate. Reaction R01302. No gene is listed for this step.
(2) 4-Hydroxybenzoate + all-trans-Polyprenyl diphosphate <=> 4-Hydroxy-3-polyprenylbenzoate. all-trans-Polyprenyl diphosphate + 4-Hydroxybenzoate <=> 4-Hydroxy-3-polyprenylbenzoate + Diphosphate (R05000, EC 2.5.1.39). Catalysed by 4-hydroxybenzoate polyprenyltransferase: ubiA (JL100_002725).
(3) 4-Hydroxy-3-polyprenylbenzoate <=> 2-Polyprenylphenol. 2-Polyprenylphenol + CO2 <=> 4-Hydroxy-3-polyprenylbenzoate (R04985, EC 4.1.1.98). Catalysed by 4-hydroxy-3-polyprenylbenzoate decarboxylase: JL100_002750; flavin prenyltransferase: JL100_020595.
(4) 2-Polyprenylphenol <=> 2-Polyprenyl-6-hydroxyphenol. Reaction R08768. No gene is listed for this step.
(5) 2-Polyprenyl-6-hydroxyphenol <=> 2-Polyprenyl-6-methoxyphenol. 2-Polyprenyl-6-hydroxyphenol + S-Adenosyl-L-methionine <=> 2-Polyprenyl-6-methoxyphenol + S-Adenosyl-L-homocysteine (R08769, EC 2.1.1.222). Catalysed by 2-polyprenyl-6-hydroxyphenyl methylase / 3-demethylubiquinone-9 3-methyltransferase: ubiG (JL100_021880).
